# Histidine metabolism - Alteromonas sp. BL110
KEGG pathway alta00340
Organism: Alteromonas sp. BL110 (Prokaryotes > Bacteria > other Gammaproteobacteria > Alteromonas)
The steps and any description are KEGG's general ones. This genome's genes are matched to them by orthology.
Only part of this genome's gene assignments is listed here.
Class: Metabolism > Amino acid metabolism

Histidine biosynthesis, PRPP => histidine (module M00026, complete in this genome):
Step 1: 5-Phospho-alpha-D-ribose 1-diphosphate <=> 1-(5-Phospho-D-ribosyl)-ATP. Reaction R01071.
Step 2: 1-(5-Phospho-D-ribosyl)-ATP => Phosphoribosyl-AMP. Reaction R04035.
Step 3: Phosphoribosyl-AMP => 5-(5-Phospho-D-ribosylaminoformimino)-1-(5-phosphoribosyl)-imidazole-4-carboxamide. Reaction R04037.
Step 4: 5-(5-Phospho-D-ribosylaminoformimino)-1-(5-phosphoribosyl)-imidazole-4-carboxamide => N-(5'-Phospho-D-1'-ribulosylformimino)-5-amino-1-(5''-phospho-D-ribosyl)-4-imidazolecarboxamide. Reaction R04640.
Step 5: N-(5'-Phospho-D-1'-ribulosylformimino)-5-amino-1-(5''-phospho-D-ribosyl)-4-imidazolecarboxamide => D-erythro-1-(Imidazol-4-yl)glycerol 3-phosphate. N-(5'-Phospho-D-1'-ribulosylformimino)-5-amino-1-(5''-phospho-D-ribosyl)-4-imidazolecarboxamide + L-Glutamine <=> D-erythro-1-(Imidazol-4-yl)glycerol 3-phosphate + 1-(5'-Phosphoribosyl)-5-amino-4-imidazolecarboxamide + L-Glutamate (R04558, EC 4.3.2.10). Catalysed by imidazole glycerol-phosphate synthase subunit HisH: hisH (D1814_14665).
Step 6: D-erythro-1-(Imidazol-4-yl)glycerol 3-phosphate => 3-(Imidazol-4-yl)-2-oxopropyl phosphate. D-erythro-1-(Imidazol-4-yl)glycerol 3-phosphate <=> 3-(Imidazol-4-yl)-2-oxopropyl phosphate + H2O (R03457, EC 4.2.1.19). Catalysed by imidazoleglycerol-phosphate dehydratase / histidinol-phosphatase: hisB (D1814_14670).
Step 7: 3-(Imidazol-4-yl)-2-oxopropyl phosphate <=> L-Histidinol phosphate. Reaction R03243.
Step 8: L-Histidinol phosphate => L-Histidinol. L-Histidinol phosphate + H2O <=> L-Histidinol + Orthophosphate (R03013, EC 3.1.3.15). Catalysed by imidazoleglycerol-phosphate dehydratase / histidinol-phosphatase: hisB.
Step 9: L-Histidinol => L-Histidinal. L-Histidinol + NAD+ <=> L-Histidinal + NADH + H+ (R03012, EC 1.1.1.23). Catalysed by histidinol dehydrogenase: hisD (D1814_14680).
Step 10: L-Histidinal => L-Histidine. L-Histidinal + H2O + NAD+ <=> L-Histidine + NADH + H+ (R01163, EC 1.1.1.23). Catalysed by histidinol dehydrogenase: hisD.

Histidine degradation, histidine => N-formiminoglutamate => glutamate (module M00045, partly present):
Step 1: L-Histidine => Urocanate. L-Histidine <=> Urocanate + Ammonia (R01168, EC 4.3.1.3). Catalysed by histidine ammonia-lyase: hutH (D1814_03610).
Step 2: Urocanate => 4-Imidazolone-5-propanoate. 4-Imidazolone-5-propanoate <=> Urocanate + H2O (R02914, EC 4.2.1.49). Catalysed by urocanate hydratase: hutU (D1814_03615).
Step 3: 4-Imidazolone-5-propanoate => N-Formimino-L-glutamate. Reaction R02288.
Step 4: N-Formimino-L-glutamate => N-Formyl-L-glutamate. Reaction R02286.
Step 5: N-Formyl-L-glutamate => L-Glutamate. Reaction R00525.
Alternative to steps 4-5: N-Formimino-L-glutamate => L-Glutamate. N-Formimino-L-glutamate + H2O <=> L-Glutamate + Formamide (R02285, EC 3.5.3.8). Catalysed by formiminoglutamase: hutG (D1814_03630).

Modules complete in this genome:
Histidine biosynthesis, PRPP => histidine (M00026)
